Cardiolipin Biosynthesis CL(i-13:0/i-14:0/i-24:0/i-18:0) (SMP0057856, PW058781)

Organism: Homo sapiens
Category: Disease

Summary:
Cardiolipin (CL) is an important component of the inner mitochondrial membrane where it constitutes about 20% of the total lipid composition. It is essential for the optimal function of numerous enzymes that are involved in mitochondrial energy metabolism. (Wikipedia) Cardiolipin biosynthesis occurs mainly in the mitochondria, but there also exists an alternative synthesis route for CDP-diacylglycerol that takes place in the endoplasmic reticulum. This second route may supplement this pathway. All membrane-localized enzymes are coloured dark green in the image. First, dihydroxyacetone phosphate (or glycerone phosphate) from glycolysis is used by the cytosolic enzyme glycerol-3-phosphate dehydrogenase [NAD(+)] to synthesize sn-glycerol 3-phosphate. Second, the mitochondrial outer membrane enzyme glycerol-3-phosphate acyltransferase esterifies an acyl-group to the sn-1 position of sn-glycerol 3-phosphate to form 1-acyl-sn-glycerol 3-phosphate (lysophosphatidic acid or LPA). Third, the enzyme 1-acyl-sn-glycerol-3-phosphate acyltransferase converts LPA into phosphatidic acid (PA or 1,2-diacyl-sn-glycerol 3-phosphate) by esterifying an acyl-group to the sn-2 position of the glycerol backbone. PA is then transferred to the inner mitochondrial membrane to continue cardiolipin synthesis. Fourth, magnesium-dependent phosphatidate cytidylyltransferase catalyzes the conversion of PA into CDP-diacylglycerol. Fifth, CDP-diacylglycerol--glycerol-3-phosphate 3-phosphatidyltransferase synthesizes phosphatidylglycerophosphate (PGP). Sixth, phosphatidylglycerophosphatase and protein-tyrosine phosphatase dephosphorylates PGP to form phosphatidylglycerol (PG). Last, cardiolipin synthase catalyzes the synthesis of cardiolipin by transferring a phosphatidyl group from a second CDP-diacylglycerol to PG. It requires a divalent metal cation cofactor. Newly synthesized cardiolipins undergo remodeling, a process carried out by the enzyme tafazzin. A mutated tafazzin gene disrupts this post-synthetic remodeling and causes Barth syndrome (BTHS), an X-linked human disease (PMID: 16973164). BTHS patients seem to lack acyl specificity and consequently, many potential cardiolipin species can exist (PMID: 16226238).

Steps:
1. NADH + Dihydroxyacetone phosphate + Hydrogen Ion => NAD + Glycerol 3-phosphate; enzyme: Glycerol-3-phosphate dehydrogenase [NAD(+)], cytoplasmic (GPD1)
2. Isotridecanoyl-CoA + Glycerol 3-phosphate => Coenzyme A + LPA(i-13:0/0:0); enzyme: Glycerol-3-phosphate acyltransferase 1, mitochondrial (GPAM)
3. LPA(i-13:0/0:0) + Isotetradecanoyl-CoA => Coenzyme A + PA(i-13:0/i-14:0); enzyme: 1-acyl-sn-glycerol-3-phosphate acyltransferase epsilon (AGPAT5)
4. Cytidine triphosphate + PA(i-13:0/i-14:0) => CDP-DG(i-13:0/i-14:0) + Pyrophosphate; enzyme: Phosphatidate cytidylyltransferase 2 (CDS2); EC 2.7.7.41
5. CDP-DG(i-13:0/i-14:0) + Glycerol 3-phosphate => Cytidine monophosphate + PGP(i-13:0/i-14:0); enzyme: CDP-diacylglycerol--glycerol-3-phosphate 3-phosphatidyltransferase, mitochondrial (PGS1); EC 2.7.8.5
6. Water + PGP(i-13:0/i-14:0) => Phosphate + PG(i-13:0/i-14:0); enzyme: Phosphatidylglycerophosphatase and protein-tyrosine phosphatase 1 (PTPMT1)
7. CDP-DG(i-24:0/i-18:0) + PG(i-13:0/i-14:0) => Cytidine monophosphate + CL(i-13:0/i-14:0/i-24:0/i-18:0); enzyme: Cardiolipin synthase (CRLS1)

Linked pathways:
Glycolysis via Dihydroxyacetone phosphate

Proteins:
Phosphatidate cytidylyltransferase 2 (CDS2, O95674); Cardiolipin synthase (CRLS1, Q9UJA2); CDP-diacylglycerol--glycerol-3-phosphate 3-phosphatidyltransferase, mitochondrial (PGS1, Q32NB8); Glycerol-3-phosphate acyltransferase 1, mitochondrial (GPAM, Q9HCL2); Glycerol-3-phosphate dehydrogenase [NAD(+)], cytoplasmic (GPD1, P21695); Phosphatidylglycerophosphatase and protein-tyrosine phosphatase 1 (PTPMT1, Q8WUK0); 1-acyl-sn-glycerol-3-phosphate acyltransferase epsilon (AGPAT5, Q9NUQ2)

Metabolites:
CDP-DG(i-13:0/i-14:0); CDP-DG(i-24:0/i-18:0); CL(i-13:0/i-14:0/i-24:0/i-18:0); Coenzyme A; Cytidine monophosphate; Cytidine triphosphate; Dihydroxyacetone phosphate; Glycerol 3-phosphate; Hydrogen Ion; Isotetradecanoyl-CoA; Isotridecanoyl-CoA; LPA(i-13:0/0:0); NAD; NADH; PA(i-13:0/i-14:0); PG(i-13:0/i-14:0); PGP(i-13:0/i-14:0); Phosphate; Pyrophosphate; Water

References:
PMID 16678169, PMID 21173190, PMID 22409430, PMID 18238778, PMID 16460752, PMID 24549054, PMID 7772607, PMID 14702039, PMID 17974005